One subsystem of AGORA2 Staphylococcus aureus M1199, a genome-scale metabolic model of Staphylococcus aureus M1199, version 2.01: 183 reactions and 112 genes.

reaction | equation | compartment | EC | gene rule | PMID
Demand for ATP, Cytosolic | ATP + H2O -> ADP + H+ + phosphate | cytosol | - | - | -
DNA replication | -> DNA replication | cytosol | - | U75_RS15605 and U75_RS16315 and U75_RS04335 and U75_RS05500 and U75_RS15795 and U75_RS09735 and U75_RS04245 and U75_RS17010 and U75_RS15710 and U75_RS11910 and unknown gene and (U75_RS13740 or U75_RS06345 or U75_RS11445) and U75_RS05495 and U75_RS17455 and U75_RS17335 and U75_RS16320 and U75_RS11865 and unknown gene and U75_RS09740 and U75_RS09760 and U75_RS17005 and U75_RS09755 and U75_RS16885 | -
Protein biosynthesis | -> Protein biosynthesis | cytosol | - | U75_RS04465 and U75_RS07325 and U75_RS17745 and unknown gene and U75_RS07335 and U75_RS07430 and U75_RS07455 and U75_RS11450 and (U75_RS07395 or U75_RS16230) and U75_RS07385 and U75_RS12260 and U75_RS11940 and U75_RS17400 and U75_RS05470 and U75_RS07445 and U75_RS07340 and U75_RS12270 and (U75_RS12075 or U75_RS0103640) and U75_RS15620 and U75_RS06460 and U75_RS17615 and U75_RS07465 and U75_RS12220 and U75_RS07440 and U75_RS07410 and U75_RS12265 and U75_RS17450 and U75_RS07345 and U75_RS07295 and U75_RS07400 and U75_RS07380 and U75_RS07365 and U75_RS12600 and U75_RS07435 and U75_RS07390 and U75_RS07420 and U75_RS07370 and U75_RS12295 and U75_RS15660 and U75_RS17670 and U75_RS07450 and U75_RS09775 and U75_RS15745 and U75_RS07375 and U75_RS04150 and U75_RS11440 and unknown gene and U75_RS15225 and U75_RS16795 and U75_RS07415 and U75_RS17755 and U75_RS09805 and U75_RS15730 and (U75_RS18355 or U75_RS17280 or U75_RS16225) and U75_RS07405 and U75_RS04240 and U75_RS12300 and U75_RS04220 and U75_RS12210 and U75_RS05475 and U75_RS04415 and U75_RS04610 and U75_RS04225 and U75_RS15080 and U75_RS17675 and unknown gene and U75_RS15910 and U75_RS09730 and U75_RS07460 and U75_RS14445 and U75_RS07300 and U75_RS07425 and U75_RS15230 and U75_RS12035 and U75_RS15510 and U75_RS05480 and U75_RS15825 | -
RNA transcription | -> RNA transcription | cytosol | - | U75_RS09725 and U75_RS16810 and unknown gene and U75_RS07330 and U75_RS09835 and U75_RS15740 and U75_RS17330 and unknown gene and U75_RS15705 and U75_RS12280 and U75_RS15875 and U75_RS12285 and U75_RS09830 | -
Boundary reactions, cytosol, leaves the system: 4-Hydroxy-benzyl alcohol; 5-deoxyribose; 5-Methylthio-D-ribose; S-Adenosyl-4-methylthio-2-oxobutanoate; Hydroquinone; Sodium; Biotin; 5-Deoxyadenosine; teichuronic acid (GlcA + GalNac, 45 repeating unit).
Boundary reactions, cytosol, both ways: 4,5-dihydroxy-2,3-pentanedione; Produced biomass; Peptidoglycan polymer (n-1 subunits); Sulfur.
Boundary reactions, extracellular space, both ways: 2-Oxobutanoate; 5-Aminosalicylic Acid (Mesalamine); 7-Aminoclonazepam; Acetate; N-Acetyl-5-Aminosalicylic Acid; Acetaldehyde; N-acetyl-D-glucosamine; N-Acetylisoniazid; N-acetylneuraminate; (R)-Acetoin; Adenine; Adenosine; Adenosylcobalamin; 2-Oxoglutarate; D-alanine; L-alanine; L-alanyl-L-aspartate; L-alanyl-L-glutamine; L-alanyl-L-glutamate; L-alanylglycine; L-alanyl-L-histidine; L-alanyl-L-leucine; L-alanyl-L-threonine; 7-Amino Nitrozepam; L-arabinose; Arbutin; L-arginine; Arsenobetaine; arsenite; arsenate; L-aspartate; Biotin; benzoate; Benzamide; calcium(2+); Cob(I)alamin; Cadmium; L-cysteinylglycine; Chloramphenicol; Choline; Choline sulfate; Citrate; Chloride; Carbon dioxide; Co2+; L-Carnitine; crotonobetaine; Cu2+; L-cysteine; Cytidine; Clonazepam; 2-deoxyadenosine; Deoxycytidine; Gemcitabine; 2,2-Difluorodeoxyuridine; Deoxyguanosine; Diacetyl; Deoxyinosine; 2-deoxy-D-ribose; Deoxyuridine; Ethanol; formaldehyde; Fe2+; Fe3+; Ferrichrome; Folate; Formate; D-Fructose; L-Fucose 1-phosphate; D-Glucose 6-phosphate; D-Galactose; galactitol; D-Glucosamine; gamma-butyrobetaine; D-glucose; D-gluconate; L-glutamine; L-glutamate; Glycine; Glycyl-L-asparagine; Glycyl-L-aspartate; glycine betaine; Glycerol; Glycerol 3-phosphate; Gly-Cys; Glycyl-L-glutamine; Glycyl-L-glutamate; Glycylleucine; Glycyl-L-methionine; Glycylphenylalanine; Glycylproline; Glycyl-L-tyrosine; proton; Water; Hydrogen sulfide; Hg2+; L-histidine; L-isoleucine; Inosine; Isoniazid; potassium; D-lactate; L-lactate; Lactose; L-leucine; L-lysine; L-malate; Maltose; Maltohexaose; maltotriose; D-Mannose; D-Mannose 6-phosphate; methanol; D-Methionine; L-methionine; L-methionyl-L-alanine; L-methionine-R-sulfoxide; L-Methionine Sulfoxide; magnesium; Mn2+; D-Mannitol; Menaquinone 7; Menaquinone 8; Sodium; Nicotinate; Nicotinamide; Nitrosochloramphenicol; Ammonium; nickel; Nitrite; Nitrate; Nitrazepam, Benzalin, Neozepam; O2; Ornithine; Lead; Protoheme; hydrogenphosphate; Pimelate; (R)-Pantothenate; Diphosphate; L-proline; Putrescine; R406; R788 (Fostamatinib); D-ribose; Riboflavin; Salicin; D-glucitol; D-serine; L-serine.
Boundary reactions, extracellular space, both ways: Siroheme; sulfate; Spermidine; Succinate; Sucrose; Thiamin; Thymidine; trimethylamine; Trimethylamine N-oxide; Trehalose; uracil; Urea; Uridine; L-valine; Xanthine; Zinc.

Subsystem: Exchange/demand reaction